One subsystem of SRR9206471.asm1 (Gibbons-Lab/2021_microbiome_course_data), a genome-scale metabolic model of an organism or community that the file does not name: 14 reactions and 7 genes.
The model file names no subsystems; reactions are grouped by the subsystem or pathway that their identifiers have in BiGG, VMH, KEGG or MetaCyc, so a group may be only a fragment of its pathway.

1. Ampicilin  transport out via proton antiport TtgABC system  cytoplasmexternal
   Ampicillin [cytosol] + H+ [periplasm] => Ampicillin [extracellular space] + H+ [cytosol]
   Genes: k141_56_8 or (k141_37_71 and k141_41_17 and k141_98_31)

2. Ampicilin  transport out via proton antiport TtgABC system  periplasmexternal
   Ampicillin [periplasm] + H+ [periplasm] => Ampicillin [extracellular space] + H+ [cytosol]
   Genes: k141_56_8 or (k141_37_71 and k141_41_17 and k141_98_31)

3. Chloramphenicol extrusion
   Chloramphenicol [cytosol] + H+ [periplasm] => Chloramphenicol [extracellular space] + H+ [cytosol]
   Genes: k141_56_8 or (k141_37_71 and k141_41_17 and k141_98_31)

4. Formaldehyde extrusion pump
   Formaldehyde [cytosol] + H+ [periplasm] => Formaldehyde [extracellular space] + H+ [cytosol]
   Genes: k141_98_29 and k141_98_30 and k141_98_31

5. Formaldehyde extrusion  pp
   Formaldehyde [cytosol] + H+ [periplasm] => Formaldehyde [periplasm] + H+ [cytosol]
   Genes: k141_61_17

6. Indole transport out via proton antiport  cytosolexternal
   H+ [periplasm] + Indole [cytosol] => H+ [cytosol] + Indole [extracellular space]
   Genes: k141_56_8 or (k141_37_71 and k141_41_17 and k141_98_31)

7. Indole transport out via proton antiport  periplasmexternal
   H+ [periplasm] + Indole [periplasm] => H+ [cytosol] + Indole [extracellular space]
   Genes: k141_56_8 or (k141_37_71 and k141_41_17 and k141_98_31)

8. M xylene  transport out via proton antiport  cytosolexternal
   H+ [periplasm] + M-Xylene [cytosol] => H+ [cytosol] + M-Xylene [extracellular space]
   Genes: k141_56_8 or (k141_37_71 and k141_41_17 and k141_98_31)

9. M xylene transport out via proton antiport  periplasmexternal
   H+ [periplasm] + M-Xylene [periplasm] => H+ [cytosol] + M-Xylene [extracellular space]
   Genes: k141_56_8 or (k141_37_71 and k141_41_17 and k141_98_31)

10. P xylene  transport out via proton antiport  cytosolexternal
   H+ [periplasm] + P-methyltoluene [cytosol] => H+ [cytosol] + P-methyltoluene [extracellular space]
   Genes: k141_56_8 or (k141_37_71 and k141_41_17 and k141_98_31)

11. P xylene transport out via proton antiport  periplasmexternal
   H+ [periplasm] + P-methyltoluene [periplasm] => H+ [cytosol] + P-methyltoluene [extracellular space]
   Genes: k141_56_8 or (k141_37_71 and k141_41_17 and k141_98_31)

12. Toluene  transport out via proton antiport  cytosolexternal
   H+ [periplasm] + Toluene [cytosol] => H+ [cytosol] + Toluene [extracellular space]
   Genes: k141_56_8 or (k141_37_71 and k141_41_17 and k141_98_31)

13. Toluene transport out via proton antiport  periplasmexternal
   H+ [periplasm] + Toluene [periplasm] => H+ [cytosol] + Toluene [extracellular space]
   Genes: k141_56_8 or (k141_37_71 and k141_41_17 and k141_98_31)

14. Tetracycline transport via TtgABC  system
   H+ [periplasm] + Tetracycline [cytosol] => H+ [cytosol] + Tetracycline [extracellular space]
   Genes: k141_56_8 or (k141_37_71 and k141_41_17 and k141_98_31)

Genes: k141_56_8, k141_37_71, k141_41_17, k141_98_31, k141_98_29, k141_98_30, k141_61_17

Subsystem: Transport, solvent extrusion